Amino sugar and nucleotide sugar metabolism - Blattabacterium sp. (Nauphoeta cinerea)
KEGG pathway blu00520
Organism: Blattabacterium sp. (Nauphoeta cinerea) (Prokaryotes > Bacteria > Bacteroidota > Blattabacterium)
Derived from the reference map by orthology, which does not show that the pathway is active here.
Class: Metabolism > Glycan biosynthesis and metabolism

## UDP-MurNAc biosynthesis, Fru-6P => UDP-MurNAc (module M00995, partly present)
(1) D-Fructose 6-phosphate => D-Glucosamine 6-phosphate. L-Glutamine + D-Fructose 6-phosphate <=> L-Glutamate + D-Glucosamine 6-phosphate (R00768, EC 2.6.1.16). Catalysed by glutamine---fructose-6-phosphate transaminase (isomerizing): K645_1366.
(2) D-Glucosamine 6-phosphate <=> alpha-D-Glucosamine 1-phosphate. Reaction R02060. No gene is listed for this step.
(3) alpha-D-Glucosamine 1-phosphate => N-Acetyl-alpha-D-glucosamine 1-phosphate. Reaction R05332. No gene is listed for this step.
(4) N-Acetyl-alpha-D-glucosamine 1-phosphate => UDP-N-acetyl-alpha-D-glucosamine. Reaction R00416. No gene is listed for this step.
(5) UDP-N-acetyl-alpha-D-glucosamine => UDP-N-acetyl-3-(1-carboxyvinyl)-D-glucosamine. Phosphoenolpyruvate + UDP-N-acetyl-alpha-D-glucosamine <=> UDP-N-acetyl-3-(1-carboxyvinyl)-D-glucosamine + Orthophosphate (R00660, EC 2.5.1.7). Catalysed by UDP-N-acetylglucosamine 1-carboxyvinyltransferase: K645_676.
(6) UDP-N-acetyl-3-(1-carboxyvinyl)-D-glucosamine => UDP-N-acetylmuramate. UDP-N-acetylmuramate + NAD+ <=> UDP-N-acetyl-3-(1-carboxyvinyl)-D-glucosamine + NADH + H+ (R03191, EC 1.3.1.98). Catalysed by UDP-N-acetylmuramate dehydrogenase: K645_1746. Alternatively: UDP-N-acetylmuramate + NADP+ <=> UDP-N-acetyl-3-(1-carboxyvinyl)-D-glucosamine + NADPH + H+ (R03192, EC 1.3.1.98). Catalysed by UDP-N-acetylmuramate dehydrogenase: K645_1746.

## Further reactions
D-Mannose 6-phosphate <=> D-Mannose 1-phosphate (R01818, EC 5.4.2.8). Catalysed by phosphomannomutase: K645_776.
